AGORA2 Salmonella enterica subsp enterica serovar Enteritidis str LA5: O-glycan degradation
Organism: Salmonella enterica subsp enterica serovar Enteritidis str LA5
5 reactions and 4 genes.

1. GD1b synthase
   CMP-N-acetyl-beta-neuraminate(2-) + ganglioside GM1 ⇌ CMP + GD1b + proton  (cytosol)
   Genes: WP_000348077.1 or SELA5_RS15975

2. GD2 synthase
   N-Acetyl-D-galactosaminyl-1,4-beta-N-acetylneuraminyl-2,3-alpha-D- galactosyl-1,4-beta-D-glucosylceramide + CMP-N-acetyl-beta-neuraminate(2-) ⇌ CMP + GD2 + proton  (cytosol)
   Genes: WP_000348077.1 or SELA5_RS15975

3. GQ1 synthase
   CMP-N-acetyl-beta-neuraminate(2-) + GT1a ⇌ CMP + GQ1 + proton  (cytosol)
   Genes: SELA5_RS15975 or WP_000348077.1

4. GT1b synthase
   CMP-N-acetyl-beta-neuraminate(2-) + N-acetylneuraminosyl-D-galactosyl-N-acetyl-D-galactosaminyl-(N-acetylneuraminosyl)-D-galactosyl-D-glucosylceramide dianion ⇌ CMP + GT1b + proton  (cytosol)
   Genes: WP_000348077.1 or SELA5_RS15975

5. Sialidase, Cytosol (Neu2)
   GT1b + Water → N-acetylneuraminate + GD1b  (cytosol)
   Genes: SELA5_RS08970 or WP_000871548.1
   MetaNetX MNXR85310

Genes: WP_000348077.1, SELA5_RS15975, SELA5_RS08970, WP_000871548.1